One subsystem of 486.36 (emmamglass/PATHGENN), a genome-scale metabolic model of Neisseria lactamica: 3 reactions and 1 gene.
The model file names no subsystems; reactions are grouped by the subsystem or pathway that their identifiers have in BiGG, VMH, KEGG or MetaCyc, so a group may be only a fragment of its pathway.

reaction | equation | compartment | EC | gene rule | PMID
(-)-Limonene,NADPH:oxygen oxidoreductase (6-hydroxylating) | Limonene + NADPH + O2 + H+ => (-)-trans-Carveol + H2O + NADP | cytosol | 1.14.13.48 | ag:AAC25032 | -
Carveol Dehydrogenase | NADP + (-)-trans-Carveol <=> Carvol + NADPH + H+ | cytosol | 1.1.1.243 | ag:AAC25032 | -
(-)-Limonene,NADPH:oxygen oxidoreductase (7-hydroxylating) | NADPH + O2 + H+ + Limonene => Perillyl alcohol + H2O + NADP | cytosol | 1.14.13.49 | ag:AAC25032 | -

Subsystem: Monoterpenoid biosynthesis